De Novo Triacylglycerol Biosynthesis TG(14:0/14:1(9Z)/20:2(11Z,14Z)) (SMP0072694, PW073710)

Organism: Bos taurus
Category: Metabolic
Propagated by homology from PW033310

Summary:
A triglyceride (TG, triacylglycerol, TAG, or triacylglyceride) is an ester derived from glycerol and three fatty acids. Triglycerides are the main constituents of body fat in humans and other animals, as well as vegetable fat. They are also present in the blood to enable the bidirectional transference of adipose fat and blood glucose from the liver, and are a major component of human skin oils (Wikipedia). De novo biosynthesis of triglycerides is also known as the phosphatidic acid pathway, and it is mainly associated with the liver and adipose tissue. All membrane-localized enzymes are coloured dark green in the image. First, dihydroxyacetone phosphate (or glycerone phosphate) from glycolysis is used by the cytosolic enzyme glycerol-3-phosphate dehydrogenase [NAD(+)] to synthesize sn-glycerol 3-phosphate. Second, the mitochondrial outer membrane enzyme glycerol-3-phosphate acyltransferase esterifies an acyl-group to the sn-1 position of sn-glycerol 3-phosphate to form 1-acyl-sn-glycerol 3-phosphate (lysophosphatidic acid or LPA). The next three steps are localized to the endoplasmic reticulum membrane. The enzyme 1-acyl-sn-glycerol-3-phosphate acyltransferase converts LPA into phosphatidic acid (1,2-diacyl-sn-glycerol 3-phosphate) by esterifying an acyl-group to the sn-2 position of the glycerol backbone. Next, magnesium-dependent phosphatidate phosphatase catalyzes the conversion of phosphatidic acid into diacylglycerol. Last, the enzyme diacylglycerol O-acyltransferase synthesizes triacylglycerol from diacylglycerol and a fatty acyl-CoA.

Reactions and transport:
1. NADH + Dihydroxyacetone phosphate + Hydrogen Ion => NAD + Glycerol 3-phosphate; enzyme: Glycerol-3-phosphate dehydrogenase [NAD(+)], cytoplasmic (GPD1)
2. Tetradecanoyl-CoA + Glycerol 3-phosphate => Coenzyme A + LPA(14:0/0:0); enzyme: Dihydroxyacetone phosphate acyltransferase (GNPAT)
3. Transport: LPA(14:0/0:0) [Mitochondrial Outer Membrane] => LPA(14:0/0:0) [Endoplasmic Reticulum Membrane]
4. LPA(14:0/0:0) + Myristoleoyl-CoA => Coenzyme A + PA(14:0/14:1(9Z)); enzyme: 1-acyl-sn-glycerol-3-phosphate acyltransferase alpha (AGPAT1)
5. PA(14:0/14:1(9Z)) + Water => DG(14:0/14:1(9Z)/0:0) + Phosphate; enzyme: Lipin 1 (LPIN1)
6. DG(14:0/14:1(9Z)/0:0) + Eicosadienoyl-CoA => Coenzyme A + TG(14:0/14:1(9Z)/20:2(11Z,14Z)); enzyme: Diacylglycerol O-acyltransferase 1 (DGAT1)

Linked pathways:
Glycolysis via Dihydroxyacetone phosphate

Proteins:
Glycerol-3-phosphate dehydrogenase [NAD(+)], cytoplasmic (GPD1, Q5EA88); Dihydroxyacetone phosphate acyltransferase (GNPAT, A4IF87); Lipin 1 (LPIN1, E1BPE8); Diacylglycerol O-acyltransferase 1 (DGAT1, Q8MK44); 1-acyl-sn-glycerol-3-phosphate acyltransferase alpha (AGPAT1, Q95JH2)

Metabolites:
Coenzyme A; DG(14:0/14:1(9Z)/0:0); Dihydroxyacetone phosphate; Eicosadienoyl-CoA; Glycerol 3-phosphate; Hydrogen Ion; LPA(14:0/0:0); Myristoleoyl-CoA; NAD; NADH; PA(14:0/14:1(9Z)); Phosphate; TG(14:0/14:1(9Z)/20:2(11Z,14Z)); Tetradecanoyl-CoA; Water

References:
PMID 8944226